One subsystem of Parabacteroides_distasonis_MODEL (pavan-kumar-s/community_modelling), a genome-scale metabolic model of Parabacteroides distasonis: 18 reactions and 20 genes.
The model file names no subsystems; reactions are grouped by the subsystem or pathway that their identifiers have in BiGG, VMH, KEGG or MetaCyc, so a group may be only a fragment of its pathway.

reaction | equation | compartment | EC | gene rule | PMID
hydrogen transport via diffusion (extracellular to periplasm) | H2 [cytosol] <=> H2 [extracellular space] | several | - | - | -
D-glucose transport via PEP:Pyr PTS | D-Glucose [extracellular space] + Phosphoenolpyruvate [cytosol] => D-glucose-6-phosphate [cytosol] + Pyruvate [cytosol] | several | - | - | -
ADNt2r | H+ [extracellular space] + Adenosine [extracellular space] <=> H+ [cytosol] + Adenosine [cytosol] | several | - | Parabacteroides_distasonis.CDS.1632 | -
Cob(1)alamin transport via ABC system (periplasm) | H2O [cytosol] + ATP [cytosol] + Cbl [extracellular space] => ADP [cytosol] + Phosphate [cytosol] + H+ [cytosol] + Cbl [cytosol] | several | 3.6.3.33 | Parabacteroides_distasonis.CDS.734 or (Parabacteroides_distasonis.CDS.3644 and Parabacteroides_distasonis.CDS.673) or (Parabacteroides_distasonis.CDS.674 and Parabacteroides_distasonis.CDS.3387) or (Parabacteroides_distasonis.CDS.675 and Parabacteroides_distasonis.CDS.3386) | -
Na+/glutamate symport | L-Glutamate [extracellular space] + Na+ [extracellular space] <=> L-Glutamate [cytosol] + Na+ [cytosol] | several | - | Parabacteroides_distasonis.CDS.162 | -
Transport of cytidine, extracellular | H+ [extracellular space] + Cytidine [extracellular space] <=> H+ [cytosol] + Cytidine [cytosol] | several | - | Parabacteroides_distasonis.CDS.1632 | -
Transport of deoxycytidine, extracellular | H+ [extracellular space] + Deoxycytidine [extracellular space] <=> H+ [cytosol] + Deoxycytidine [cytosol] | several | - | Parabacteroides_distasonis.CDS.1632 | -
D-xylose transport in via proton symport | H+ [extracellular space] + Xylose [extracellular space] <=> H+ [cytosol] + Xylose [cytosol] | several | - | Parabacteroides_distasonis.CDS.3783 or Parabacteroides_distasonis.CDS.499 | -
deoxyguanosine transport in via proton symport (periplasm) | H+ [extracellular space] + Deoxyguanosine [extracellular space] <=> H+ [cytosol] + Deoxyguanosine [cytosol] | several | - | Parabacteroides_distasonis.CDS.1632 | -
putrescine transport via ABC system | H2O [cytosol] + ATP [cytosol] + Putrescine [extracellular space] => ADP [cytosol] + Phosphate [cytosol] + H+ [cytosol] + Putrescine [cytosol] | several | 3.6.3.31 | Parabacteroides_distasonis.CDS.148 or Parabacteroides_distasonis.CDS.149 or Parabacteroides_distasonis.CDS.146 or Parabacteroides_distasonis.CDS.147 | -
Xanthine ion-coupled transport | H+ [extracellular space] + XAN [extracellular space] <=> H+ [cytosol] + XAN [cytosol] | several | 2.A.40.-.- | Parabacteroides_distasonis.CDS.1184 | -
Crotono-betaine ABC transport | H2O [cytosol] + ATP [cytosol] + crotonobetaine [extracellular space] => ADP [cytosol] + Phosphate [cytosol] + H+ [cytosol] + crotonobetaine [cytosol] | several | - | Parabacteroides_distasonis.CDS.1520 and Parabacteroides_distasonis.CDS.1519 and Parabacteroides_distasonis.CDS.1518 | -
L-fucose transport via proton symport | H+ [extracellular space] + L-Fucose [extracellular space] <=> H+ [cytosol] + L-Fucose [cytosol] | several | - | Parabacteroides_distasonis.CDS.1512 | -
Adenosylcobalamin transport via ABC system (periplasm) | H2O [cytosol] + ATP [cytosol] + Calomide [extracellular space] => ADP [cytosol] + Phosphate [cytosol] + H+ [cytosol] + Calomide [cytosol] | several | 3.6.3.33 | (Parabacteroides_distasonis.CDS.674 and Parabacteroides_distasonis.CDS.3387) or (Parabacteroides_distasonis.CDS.3644 and Parabacteroides_distasonis.CDS.673) or (Parabacteroides_distasonis.CDS.675 and Parabacteroides_distasonis.CDS.3386) | -
Branched chain amino acid:H+ symporter (Isoleucine) | L-Isoleucine [extracellular space] + H+ [extracellular space] <=> L-Isoleucine [cytosol] + H+ [cytosol] | several | - | - | -
L-alanine transport in via proton symport | H+ [extracellular space] + L-Alanine [extracellular space] <=> H+ [cytosol] + L-Alanine [cytosol] | several | - | - | -
L-valine transport in via proton symport | H+ [extracellular space] + L-Valine [extracellular space] <=> L-Valine [cytosol] + H+ [cytosol] | several | - | - | -
1,2 diacylglycerol transport via flipping (periplasm to cytoplasm, n-C18:0) | 1,2-Diacyl-sn-glycerol dioctadecanoyl [extracellular space] => 1,2-Diacyl-sn-glycerol dioctadecanoyl [cytosol] | several | - | - | -

Subsystem: Transport, Inner Membrane